EhellemATCC50504 (maureencarey/paradigm), a genome-scale metabolic model of an organism or community that the file does not name: subsystems with one or two reactions
The model file names no subsystems; reactions are grouped by the subsystem or pathway that their identifiers have in BiGG, VMH, KEGG or MetaCyc, so a group may be only a fragment of its pathway.

Biomass and maintenance functions
- ATP + H2O => ADP + H+ + Phosphate in the cytoplasm. Nucleoside-triphosphatase (ATP) (EC 3.6.3.3, 3.6.3.38, 3.6.3.28, 3.6.3.21, 3.6.3.32, 3.6.3.34, 3.6.3.31, 3.6.3.20, 3.6.3.47, 3.6.3.41, 3.6.4.3, 3.6.4.7, 3.6.3.51, 3.6.4.1, 3.6.4.11, 3.6.3.6, 3.6.3.26, 3.6.3.7, 3.6.3.4, 3.6.3.49, 3.6.4.6, 3.6.4.9, 3.6.3.11, 3.6.1.3, 3.6.3.22, 3.6.3.5, 3.6.3.29, 3.6.3.18, 3.6.3.42, 3.6.3.17, 3.6.3.44, 3.6.3.19, 3.6.3.2, 3.6.3.25, 3.6.3.14, 3.6.4.8, 3.6.3.43, 3.6.3.30, 3.6.3.23, 3.6.3.8, 3.6.3.37, 3.6.3.15, 3.6.3.48, 3.6.3.36, 3.6.3.12, 3.6.4.4, 3.6.3.27, 3.6.3.24, 3.6.3.52, 3.6.3.1, 3.6.4.5, 3.6.3.54, 3.6.3.39, 3.6.1.8, 3.6.4.13, 3.6.3.10, 3.6.3.16, 3.6.1.15, 3.6.1.5, 3.6.4.2, 3.6.3.33, 3.6.3.50, 3.6.3.35, 3.6.4.12, 3.6.3.9, 3.6.3.40, 3.6.4.10, 3.6.3.53, 3.6.3.46), encoded by EHEL_020040-t26_1-p1 or EHEL_030430-t26_1-p1 or EHEL_011130-t26_1-p1 or EHEL_110410-t26_1-p1.
- ATP + H2O => ADP + H+ + Phosphate in the cytoplasm. ATP maintenance requirement (EC 3.6.3.3, 3.6.3.38, 3.6.3.28, 3.6.3.21, 3.6.3.32, 3.6.3.34, 3.6.3.31, 3.6.3.20, 3.6.3.47, 3.6.3.41, 3.6.4.3, 3.6.4.7, 3.6.3.51, 3.6.4.1, 3.6.4.11, 3.6.3.6, 3.6.3.26, 3.6.3.7, 3.6.3.4, 3.6.3.49, 3.6.4.6, 3.6.4.9, 3.6.3.11, 3.6.1.3, 3.6.3.22, 3.6.3.5, 3.6.3.29, 3.6.3.18, 3.6.3.42, 3.6.3.17, 3.6.3.44, 3.6.3.19, 3.6.3.2, 3.6.3.25, 3.6.3.14, 3.6.4.8, 3.6.3.43, 3.6.3.30, 3.6.3.23, 3.6.3.8, 3.6.3.37, 3.6.3.15, 3.6.3.48, 3.6.3.36, 3.6.3.12, 3.6.4.4, 3.6.3.27, 3.6.3.24, 3.6.3.52, 3.6.3.1, 3.6.4.5, 3.6.3.54, 3.6.3.39, 3.6.1.8, 3.6.4.13, 3.6.3.10, 3.6.3.16, 3.6.1.15, 3.6.1.5, 3.6.4.2, 3.6.3.33, 3.6.3.50, 3.6.3.35, 3.6.4.12, 3.6.3.9, 3.6.3.40, 3.6.4.10, 3.6.3.53, 3.6.3.46), encoded by EHEL_020040 or EHEL_031050 or EHEL_050110 or EHEL_110410 or EHEL_110720.

Aminosugars metabolism
- Acetyl-CoA + D-Glucosamine 6-phosphate => N-Acetyl-D-glucosamine 6-phosphate + CoA + H+ in the cytoplasm. N acetylglucosamine 6 phosphate synthase (EC 2.3.1.4), encoded by EHEL_071740.
- N-Acetyl-D-glucosamine 6-phosphate => N-Acetyl-D-glucosamine 1-phosphate in the cytoplasm. Phosphoacetylglucosamine mutase (EC 5.4.2.3), encoded by EHEL_010520-t26_1-p1.

Teichoic acid biosynthesis
- CTP + Glycerol 3-phosphate + H+ => CDPglycerol + Diphosphate in the cytoplasm. Glycerol-3-phosphate cytidylyltransferase (EC 2.7.7.39), encoded by EHEL_101630-t26_1-p1 or EHEL_110750-t26_1-p1.

Gluconeogenesis
- H+ + Lipoamide + Pyruvate => S-Acetyldihydrolipoamide + CO2 in the cytoplasm. Pyruvate dehydrogenase (lipoamide) (EC 1.2.4.1), encoded by EHEL_041090-t26_1-p1.

Nucleotide Metabolism
- AMP + Inorganic triphosphate => ADP + Diphosphate in the cytoplasm. Adenylate kinase (Inorganic triphosphate) (EC 2.7.4.3), encoded by EHEL_060600-t26_1-p1.
- ATP + Ammonium + UTP => ADP + CTP + 2 H+ + Phosphate in the cytoplasm. CTP synthase  NH3 (EC 6.3.4.2), encoded by EHEL_110340-t26_1-p1 or EHEL_110760-t26_1-p1.

ATP-driven transport
- L-Arginine [extracellular] + ATP [cytoplasm] + H2O [cytoplasm] => ADP [cytoplasm] + L-Arginine [cytoplasm] + H+ [cytoplasm] + Phosphate [cytoplasm]. L-arginine transport via ABC system (EC 3.6.3.21), encoded by EHEL_030300-t26_1-p1.
- ATP [cytoplasm] + H2O [cytoplasm] + L-Lysine [extracellular] => ADP [cytoplasm] + H+ [cytoplasm] + L-Lysine [cytoplasm] + Phosphate [cytoplasm]. L-lysine transport via ABC system (EC 3.6.3.21), no gene assigned.

Benzoate degradation
- CoA + 3-Oxoadipyl-CoA => Acetyl-CoA + Succinyl-CoA in the cytoplasm. 3-oxoadipyl-CoA thiolase (EC 2.3.1.16, 2.3.1.174), encoded by EHEL_060890-t26_1-p1.

Alanine and Aspartate Metabolism
- L-Aspartate + ATP + L-Glutamine + H2O => AMP + L-Asparagine + L-Glutamate + H+ + Diphosphate in the cytoplasm. Asparagine synthase (glutamine-hydrolysing) (EC 6.3.5.4), encoded by EHEL_040750-t26_1-p1.
- L-Aspartate + ATP + Ammonium => AMP + L-Asparagine + H+ + Diphosphate in the cytoplasm. Asparagine synthetase (EC 6.3.1.1, 6.3.5.4), no gene assigned.

ROS Detoxification
- 2 H+ + 2 Superoxide anion => Hydrogen peroxide + O2 in the cytoplasm. Superoxide dismutase (EC 1.15.1.1), encoded by EHEL_110960-t26_1-p1.

Cofactor and Prosthetic Group Metabolism
- Hydrogen peroxide + Reduced thioredoxin => 2 H2O + Oxidized thioredoxin in the cytoplasm. Hydrogen peroxide reductase (thioredoxin) (EC 1.11.1.16, 1.11.1.15), encoded by EHEL_031110-t26_1-p1.

Pentose and glucuronate interconversions
- L-Arabinose + H+ + NADPH => L Arabinitol + NADP+ in the cytoplasm. Arabinose reductase (EC 1.1.1.2, 1.1.1.21), encoded by EHEL_010850-t26_1-p1.
- H2O + UDP-D-glucuronate => D-Glucuronate + H+ + UDP in the cytoplasm. UDP-glucuronate glucuronohydrolase (EC 2.4.1.17), encoded by EHEL_021390.

Riboflavin metabolism
- 2 5 diamino 6 ribitylamino 4 3H pyrimidinone 5 phosphate + H2O + H+ => 5-Amino-6-(5'-phosphoribitylamino)uracil + Ammonium in the cytoplasm. 2 5 diamino 6 ribitylamino 4 3H  pyrimidinone 5  phosphate deaminase, encoded by EHEL_050760-t26_1-p1.

Cholesterol metabolism
- Farnesyl diphosphate + Isopentenyl diphosphate => Geranylgeranyl diphosphate + Diphosphate in the cytoplasm. Farnesyltranstransferase (EC 2.5.1.29), encoded by EHEL_091920-t26_1-p1.
- CoA + H+ + Hydroxymethylglutaryl CoA C27H39N7O20P3S => Acetoacetyl-CoA + Acetyl-CoA + H2O in the cytoplasm. Hydroxymethylglutaryl CoA synthase (EC 2.3.3.10), encoded by EHEL_100510-t26_1-p1.

Xylose Metabolism
- H+ + NADPH + D-Xylose => NADP+ + Xylitol in the cytoplasm. Xylose reductase (EC 1.1.1.21, 1.1.1.307), encoded by EHEL_010850-t26_1-p1.

Amino sugar and nucleotide sugar metabolism
- Beta-D-Fructose 6-phosphate + L-Glutamine => D-Glucosamine 6-phosphate + L-Glutamate in the cytoplasm. L-glutamine:D-fructose-6-phosphate isomerase (deaminating) (EC 2.6.1.16), encoded by EHEL_071260-t26_1-p1.

Carbohydrates and related molecules
- L-Arabinose + H+ + NADPH => L Arabinitol + NADP+ in the cytoplasm. Arabinose reductase (EC 1.1.1.2, 1.1.1.21), encoded by EHEL_010850-t26_1-p1.

Nucleotides and nucleic acids
- H+ + Nebularine + Phosphate => Purine + Alpha-D-Ribose 1-phosphate in the cytoplasm. Purine nucleoside phosphorylase  nebularine (EC 2.4.2.1), encoded by EHEL_011180-t26_1-p1.
- 2 H2O + O2 + Urate => Allantoin + CO2 + Hydrogen peroxide in the cytoplasm. Uricase (EC 1.7.3.3), no gene assigned.

Phosphate and sulfur
- 3 H2O + Hydrogen sulfide + 3 NADP+ => 4 H+ + 3 NADPH + Sulfite in the cytoplasm. Sulfite reductase  NADPH2 (EC 1.8.1.2), encoded by EHEL_050270-t26_1-p1.

Complex Alcohol Metabolism
- 2 methylbutyraldehyde + H+ + NADPH => 2 methyl 1 butanol + NADP+ in the cytoplasm. Aldehyde dehydrogenase  2 methylbutanol  NADP (EC 1.1.1.2, 1.1.1.21), encoded by EHEL_010850-t26_1-p1.

Methionine Metabolism
- S-Adenosyl-L-methionine + 2 3 Carboxy 3 aminopropyl L histidine => S-Adenosyl-L-homocysteine + 2 3 Carboxy 3 methylammonio propyl L histidine + H+ in the cytoplasm. Diphthine synthase (EC 2.1.1.98), encoded by EHEL_111320-t26_1-p1.

Other Amino Acid Metabolism
- Glycylpeptide + Tetradecanoyl-CoA (n-C14:0CoA) => CoA + N Tetradecanoylglycylpeptide in the cytoplasm. Glycylpeptide N tetradecanoyltransferase (EC 2.3.1.97), encoded by EHEL_031270-t26_1-p1.

Phospholipid Metabolism
- H2O + 0.005 Phosphatidylcholine yeast specific => 0.02 Decanoate (n-C10:0) + 0.06 Dodecanoate (n-C12:0) + 0.5 Sn-Glycero-3-phosphocholine + H+ + 0.27 Hexadecanoate (n-C16:0) + 0.17 Hexadecenoate (n-C16:1) + 0.05 Octadecanoate (n-C18:0) + 0.24 Octadecenoate (n-C18:1) + 0.09 Octadecadienoate n C182 + 0.1 Tetradecanoate (n-C14:0) in the cytoplasm. Phospholipase B  phosphatidylcholine   yeast specific, encoded by EHEL_050120-t26_1-p1.
- H2O + 0.01 Phosphatidylcholine yeast specific => Choline + H+ + 0.01 Phosphatidate yeast specific in the cytoplasm. Phospholipase D  yeast specific, encoded by EHEL_111060-t26_1-p1.

Sphingolipid metabolism
- H+ + Palmitoyl-CoA (n-C16:0CoA) + L-Serine => 3 Dehydrosphinganine + CO2 + CoA in the cytoplasm. Serine C palmitoyltransferase (EC 2.3.1.50), encoded by EHEL_050810-t26_1-p1 or EHEL_020770-t26_1-p1.
- 3 Dehydrosphinganine + H+ + NADPH => NADP+ + Sphinganine in the cytoplasm. 3 Dehydrosphinganine reductase (EC 1.1.1.102), encoded by EHEL_110950.

Tetrahydrobiopterin
- 2-Amino-4-hydroxy-6-(erythro-1,2,3-trihydroxypropyl)dihydropteridine triphosphate => 6-Pyruvoyl-5,6,7,8-tetrahydropterin + Inorganic triphosphate in the cytoplasm. 6-pyruvoyltetrahydropterin synthase (EC 4.2.3.12), encoded by EHEL_061620-t26_1-p1.

Quinone Biosynthesis
- 4-Hydroxybenzoate + All-trans-Octaprenyl diphosphate (5 repeating units) => 3 Hexaprenyl 4 hydroxybenzoate + Diphosphate in the cytoplasm. HBZOPT6, encoded by EHEL_081290-t26_1-p1.
- 2-Octaprenyl-6-hydroxyphenol (5 repeating units) + S-Adenosyl-L-methionine => 2-Octaprenyl-6-methoxyphenol (5 repeating units) + S-Adenosyl-L-homocysteine + H+ in the cytoplasm. OHPHM6n, encoded by EHEL_040390-t26_1-p1.

Nitrite metabolism
- Nitrate + Reduced thioredoxin => H2O + Nitrite + Oxidized thioredoxin in the cytoplasm. NTRARz, encoded by EHEL_031110-t26_1-p1.

One carbon pool by folate
- Folate + H+ + NADPH => 7,8-Dihydrofolate + NADP+ in the cytoplasm. Folate reductase (EC 1.5.1.3), encoded by EHEL_010050-t26_1-p1.
- 7,8-Dihydrofolate + H+ + NADH => NAD+ + 5,6,7,8-Tetrahydrofolate in the cytoplasm. Dihydrofolate reductase (NAD+) (EC 1.5.1.3), encoded by EHEL_010050-t26_1-p1.

Arginine and proline metabolism
- H2O + L-Prolinylglycine => Glycine + L-Proline in the cytoplasm. Aminopeptidase (pro-gly), encoded by EHEL_101810-t26_1-p1.
- H2O + Ubiquinone 6 + Spermidine => 1 3 Diaminopropane + 4-Aminobutanal + Ubiquinol 6 in the cytoplasm. Deoxyhypusine synthase  cytosolicmitochondrial, encoded by EHEL_090880-t26_1-p1.

Anaplerotic Reactions
- H2O + Diphosphate => H+ + 2 Phosphate in the cytoplasm. Inorganic diphosphatase (EC 3.6.1.1), encoded by EHEL_100350-t26_1-p1.
- L-Malate + NADP+ => CO2 + NADPH + Pyruvate in the cytoplasm. Malic enzyme (NADP) (EC 1.1.1.40), no gene assigned.

Lipid Metabolism
- (S)-3-Methyl-2-oxopentanoate + H+ + Lipoamide => S-(2-Methylbutanoyl)-dihydrolipoamide + CO2 in the cytoplasm. 3-Methyl-2-oxopentanoate:lipoamide oxidoreductase(decarboxylating and acceptor-2-methylpropanoylating) (EC 1.2.4.4), encoded by EHEL_041090-t26_1-p1.

Translation
- 2 H+ + Alpha-D-Ribose 5-phosphate + Uracil => H2O + Pseudouridine 5 phosphate C9H11N2O9P in the cytoplasm. Pseudouridylate synthase, encoded by EHEL_050760-t26_1-p1.

Central Metabolism
- FAD + Glycerol 3-phosphate => Dihydroxyacetone phosphate + FADH2 in the cytoplasm. Glycerol-3-phosphate dehydrogenase (FAD) (EC 1.1.5.3, 1.1.99.5), encoded by EHEL_100880-t26_1-p1.

Aromatic Compound degradation
- 3-Oxopimeloyl-CoA + CoA => Acetyl-CoA + Glutaryl-CoA mitochondria + 5 H+ in the cytoplasm. Oxopimelylcoa:glutarylcoa acyltransferase (EC 2.3.1.16), encoded by EHEL_060890-t26_1-p1.

N-Glycan biosynthesis
- Dolichol phosphate C15H27O4P + GDP-D-mannose => Dolichyl phosphate D mannose + GDP in the cytoplasm. Dolichyl-phosphate beta-D-mannosyltransferase, encoded by EHEL_040990-t26_1-p1.

Alternate Carbon, Butanediol Metabolism
- R Acetoin + CoA + NAD+ => Acetaldehyde + Acetyl-CoA + H+ + NADH in the cytoplasm. Acetoin dehydrogenase, encoded by (EHEL_041090-t26_1-p1 and EHEL_091030-t26_1-p1) or EHEL_031290-t26_1-p1.

Starch and sucrose metabolism
- Alpha-D-glucose 6 phosphate + UDPglucose => H+ + Alpha,alpha'-Trehalose 6-phosphate + UDP in the cytoplasm. UDPglucose:D-glucose-6-phosphate 1-alpha-D-glucosyltransferase (EC 2.4.1.15), encoded by EHEL_010670 or EHEL_010740.
- H2O + Trehalose => 2 D-Glucose in the extracellular. Alpha,alpha-trehalase (EC 3.2.1.28), encoded by EHEL_021300.

Tyrosine, Tryptophan, and Phenylalanine Metabolism
- Anthranilate + 5-Phospho-alpha-D-ribose 1-diphosphate => Diphosphate + N-(5-Phospho-D-ribosyl)anthranilate in the cytoplasm. Anthranilate phosphoribosyltransferase (EC 2.4.2.18), encoded by EHEL_011150.

Porphyrin and chlorophyll metabolism
- 4 Fe2+ + 4 H+ + O2 => 4 Iron (Fe3+) + 2 H2O in the extracellular. Fe(II):oxygen oxidoreductase Porphyrin and chlorophyll metabolism EC:1.16.3.1, encoded by EHEL_011220 or EHEL_061360.
- Heme O C49H56FeN4O5 + NADH + O2 => H2O + Heme A C49H55FeN4O6 + NAD+ in the cytoplasm. Heme O monooxygenase  mitochondrial, encoded by EHEL_070570-t26_1-p1.

Citrate cycle (TCA cycle)
- Isocitrate + NADP+ => Oxalatosuccinate(3-) + H+ + NADPH in the cytoplasm. Isocitrate:NADP+ oxidoreductase (decarboxylating) Citrate cycle (TCA cycle) EC:1.1.1.42, encoded by EHEL_020110 or EHEL_081750.

Vitamins and Cofactor Biosynthesis
- CoA + H2O => 2 H+ + Pantetheine 4'-phosphate + Adenosine 3',5'-bisphosphate in the cytoplasm. Acyl Carrier Protein Synthase (EC 3.6.1.-), encoded by EHEL_031390 or EHEL_100640 or EHEL_101000.

TETRAHYDROBIOPTERIN METABOLISM
- 2,5-Diaminopyrimidine nucleoside triphosphate + 4 H+ => 2,5-Diamino-6-(5-triphosphoryl-3,4-trihydroxy-2-oxopentyl)- amino-4-oxopyrimidine in the cytoplasm. GTP 7,8-8,9-dihydrolase Folate biosynthesis EC:3.5.4.16, encoded by EHEL_050090 or EHEL_070050.

Aromatic Acid Breakdown
- H2O + Phenylacetyl-CoA => CoA + Phenylacetic acid in the cytoplasm. Phenylacetyl CoA thioesterase (EC 3.1.2.-, 3.1.2.23, 3.1.2.20), encoded by EHEL_051650.

Urea cycle/amino group metabolism
- CO2 + H2O => H+ + Bicarbonate in the extracellular. HCO3 equilibration reaction, extracellular (EC 4.2.1.1), encoded by EHEL_100610.

Butanoate metabolism
- CO2 + H2O => H+ + Bicarbonate in the cytoplasm. HCO3 equilibration reaction (EC 4.2.1.1), encoded by EHEL_100610.

Redox Metabolism
- 2 H+ [cytoplasm] + Menaquinol 8 [cytoplasm] + 0.5 O2 [cytoplasm] => H2O [cytoplasm] + 2 H+ [extracellular] + Menaquinone 8 [cytoplasm]. CYTBD2, no gene assigned.

Glycolysis/Gluconeogensis/Butanoate metabolism
- H+ + Pyruvate + Thiamine diphosphate => 2-(alpha-Hydroxyethyl)thiamine diphosphate + CO2 in the cytoplasm. Acetolactate synthase (step 1), no gene assigned.

Pyruvate metabolism;Glyoxylate metabolism
- 2 Reduced ferredoxin => 2 Oxidized ferredoxin + Hydrogen + 2 H+ in the cytoplasm. (FeFe)-hydrogenase, cytoplasm (EC 1.12.7.2, 1.12.99.-), no gene assigned.

Amino acids and related molecules
- Reduced glutathione + H2O => Cys Gly + L-Glutamate in the extracellular. Gamma glutamyltransferase (EC 3.4.19.13), no gene assigned.
- L-Arginine + H2O => L Ornithine + Urea CH4N2O in the cytoplasm. Arginase (EC 3.5.3.1), no gene assigned.

Biosynthesis of steroids
- Dimethylallyl diphosphate + Isopentenyl diphosphate => Geranyl diphosphate + H+ + Diphosphate in the cytoplasm. Geranyl pyrophosphate synthase, chloroplast (EC 2.5.1.1), encoded by EHEL_111700.

Pentose phosphate pathway;Carbon fixation
- D-Erythrose 4-phosphate + D-Xylulose 5-phosphate => Beta-D-Fructose 6-phosphate + Glyceraldehyde 3-phosphate in the cytoplasm. Transketolase 2 (EC 2.2.1.1), encoded by EHEL_060040-t26_1-p1.

Transport, ABC system
- ATP [cytoplasm] + H2O [cytoplasm] + Urea CH4N2O [extracellular] => ADP [cytoplasm] + H+ [cytoplasm] + Phosphate [cytoplasm] + Urea CH4N2O [cytoplasm]. Urea transport via ABC system (periplasm), encoded by EHEL_070530-t26_1-p1.

Murein Recycling
- H2O + Two disacharide linked murein units, tripeptide crosslinked tripeptide (A2pm->A2pm) (middle of chain) => Two linked disacharide tripeptide murein units (uncrosslinked, middle of chain) in the extracellular. Murein L,D-endopeptidase (murein3px3p) (periplasm), encoded by EHEL_060690-t26_1-p1.
- H2O + Two disacharide linked murein units, pentapeptide corsslinked tripeptide (A2pm->A2pm) (middle of chain) => Two linked disacharide pentapeptide and tripeptide murein units (uncrosslinked, middle of chain) in the extracellular. Murein L,D-endopeptidase (murein5px3p) (periplasm), encoded by EHEL_060690-t26_1-p1.

Carbon fixation
- H+ + Bicarbonate => CO2 + H2O in the cytoplasm. Carbonate dehydratase (HCO3 equilibration reaction), irreversible, chloroplast (EC 4.2.1.1), encoded by EHEL_100610.
- Dihydroxyacetone phosphate + D-Erythrose 4-phosphate => Sedoheptulose 1,7-bisphosphate in the cytoplasm. Sedoheptulose 1,7-bisphosphate D-glyceraldehyde-3-phosphate-lyase (EC 4.1.2.13), encoded by EHEL_010100-t26_1-p1.

Glycolysis / Gluconeogenesis;Alanine and aspartate metabolism
- 2-(alpha-Hydroxyethyl)thiamine diphosphate + Lipoamide => S-Acetyldihydrolipoamide + Thiamine diphosphate in the cytoplasm. Pyruvate dehydrogenase (lipoamide), chloroplast irreversible (EC 1.2.4.1), encoded by EHEL_041090-t26_1-p1 and EHEL_091030-t26_1-p1.

Phenylalanine, tyrosine and tryptophan biosynthesis
- Anthranilate + 5-Phospho-alpha-D-ribose 1-diphosphate => H+ + Diphosphate + N-(5-Phospho-D-ribosyl)anthranilate in the cytoplasm. N-(5-Phospho-D-ribosyl)anthranilate:pyrophosphate phosphoribosyl-transferase (EC 2.4.2.18), encoded by EHEL_011150.

Starch metabolism
- ATP + D-Glucose 1-phosphate => ADPglucose + Diphosphate in the cytoplasm. Glucose-1-phosphate adenylyltransferase (chloroplast) (EC 2.7.7.27), encoded by EHEL_051490 or EHEL_100700.

Lysine metabolism
- H2O + NADP+ + L Saccharopine => L 2 Aminoadipate 6 semialdehyde + L-Glutamate + H+ + NADPH in the cytoplasm. Saccharopine dehydrogenase (NAD, L-glutamate forming), mitochondrial (EC 1.5.1.10, 1.5.1.9), encoded by EHEL_101510.

Nitrogen metabolism
- H2O + 2 H+ + (-)-Ureidoglycolate => CO2 + Glyoxylate + 2 Ammonium in the cytoplasm. Ureidoglycolate hydrolase (EC 3.5.3.19, 3.5.1.116), no gene assigned.

Fatty acid elongation
- Acetyl-CoA + 20 H+ + 7 Malonyl CoA + 14 NADPH => 7 CO2 + 8 CoA + 6 H2O + Hexadecanoate (n-C16:0) + 14 NADP+ in the cytoplasm. B-ketoacyl synthetase (palmitate, n-C16:0) (EC 2.3.1.85, 2.3.1.41), no gene assigned.

Alternate Carbon and Nitrogen source, Dipeptide Metabolism
- H2O + Leucylleucine => 2 L-Leucine in the cytoplasm. Hydrolysis of Leucylleucine in the small intestine for cellular uptake (EC 3.4.13), no gene assigned.

Glyoxylate Metabolism
- ATP + (R)-Glycerate => 3-Phospho-D-glycerate + ADP + H+ in the cytoplasm. Glycerate kinase (EC 2.7.1.31), no gene assigned.
- 2 Glyoxylate + H+ => 2-Hydroxy-3-oxopropanoate + CO2 in the cytoplasm. Glyoxalate carboligase (EC 4.1.1.47), no gene assigned.

Amino acid metabolism: Alanine, Aspartate and Glutamate metabolism
- 2-Oxoglutarate + 2 Reduced ferredoxin + L-Glutamine + 2 H+ => 2 Oxidized ferredoxin + 2 L-Glutamate in the cytoplasm. Glutamate synthase (ferredoxin), no gene assigned.

Citric Acid Cycle
- Fumarate + H2O => L-Malate in the cytoplasm. Fumarase (EC 4.2.1.2), no gene assigned.

Valine, leucine and isoleucine biosynthesis
- (S)-2-Acetolactate => 3-Hydroxy-3-methyl-2-oxobutanoic acid in the cytoplasm. Ketol-acid reductoisomerase,  3-Hydroxy-3-methyl-2-oxobutanoic acid forming (EC 5.4.99.3, 1.1.1.86), no gene assigned.
- 3-Hydroxy-3-methyl-2-oxobutanoic acid + H+ + NADPH => (R)-2,3-Dihydroxy-3-methylbutanoate + NADP+ in the cytoplasm. Ketol-acid reductoisomerase, (R)-2,3-Dihydroxy-3-methylbutanoate forming (EC 1.1.1.86), no gene assigned.

Alanine, aspartate and glutamate metabolism
- L-Aspartate + H+ => L-Alanine + CO2 in the cytoplasm. Aspartate 4-decarboxylase (EC 4.1.1.12), no gene assigned.

Transport, mitochondria
- => DGDP + DGTP + H+ in the cytoplasm. Deoxynucleotide carrier (dgtp), mitochondrial, no gene assigned.

Amino Acid Metabolism
- L-Homoserine + O-Phospho-L-serine => O-Phospho-L-homoserine + L-Serine in the cytoplasm. Phosphoserine:homoserine phosphotransferase, no gene assigned.

Glycine, serine and threonine metabolism;Lysine biosynthesis
- 4-Phospho-L-aspartate + H+ + NADPH => L-Aspartate 4-semialdehyde + NADP+ + Phosphate in the cytoplasm. Aspartate-semialdehyde dehydrogenase (EC 1.2.1.11), no gene assigned.